One subsystem of AGORA2 Escherichia coli O08, a genome-scale metabolic model of Escherichia coli O08, version 2.01: 3 reactions and 9 genes.

reaction | equation | compartment | EC | gene rule | PMID
Superoxide Dismutase | 2 H+ + 2 superoxide => Hydrogen peroxide + O2 | cytosol | 1.15.1.1 | C202_RS02090 or (WP_000007283.1 or C202_RS16245) or C202_RS16295 or WP_001297064.1 or WP_001296937.1 | -
hydrogen peroxide reductase (thioredoxin) | Hydrogen peroxide + Reduced thioredoxin => 2 H2O + Oxidized thioredoxin | cytosol | 1.11.1.7 | C202_RS05765 | -
Hydrogen-Peroxide:Hydrogen-Peroxide Oxidoreductase Ec:1.11.1.6 | 2 Hydrogen peroxide => 2 H2O + O2 | cytosol | 1.11.1.6 | (C202_RS15865 or C202_RS04935) or (C202_RS04935 or C202_RS15865) | -

Genes: C202_RS02090, WP_000007283.1, C202_RS16245, C202_RS16295, WP_001297064.1, WP_001296937.1, C202_RS05765, C202_RS15865, C202_RS04935

Subsystem: ROS detoxification